Terpenoid backbone biosynthesis in Streptococcus parauberis KCTC 11537
Subsystem of KBase model GCF_000213825.1, a genome-scale metabolic model of Streptococcus parauberis KCTC 11537. It holds 10 reactions and 7 genes.
The model file names no subsystems; reactions are grouped by the subsystem or pathway that their identifiers have in BiGG, VMH, KEGG or MetaCyc, so a group may be only a fragment of its pathway.

1. ATP:4-(Cytidine 5'-diphospho)-2-C-methyl-D-erythritol 2-phosphotransferase, EC 2.7.1.148
   ATP + 4--cytidine5-diphospho-2-C-methyl-D-erythritol <-> ADP + H+ + 2-phospho-4--cytidine5-diphospho-2-C-methyl-D-erythritol  (cytosol)
   Genes: STP_RS09605
   KEGG R05634

2. (R)-Mevalonate:NADP+ oxidoreductase (CoA acylating), EC 1.1.1.34
   2 NADPH + 2 H+ + HMG-CoA -> 2 NADP + CoA + Mevalonic acid  (cytosol)
   KEGG R02082

3. ATP:(R)-mevalonate 5-phosphotransferase, EC 2.7.1.36
   ATP + Mevalonic acid <-> ADP + H+ + 5-phosphomevalonate  (cytosol)
   Genes: STP_RS03315
   KEGG R02245

4. ATP:(R)-5-phosphomevalonate phosphotransferase, EC 2.7.4.2
   ATP + H+ + 5-phosphomevalonate <-> ADP + 5-diphosphomevalonate  (cytosol)
   Genes: STP_RS03325
   KEGG R03245

5. ATP:(R)-5-diphosphomevalonate carboxy-lyase (adding ATP; isopentenyl-diphosphate-forming), EC 4.1.1.33
   ATP + 5-diphosphomevalonate -> ADP + Phosphate + CO2 + Isopentenyldiphosphate  (cytosol)
   Genes: STP_RS03320
   KEGG R01121

6. Isopentenyl-diphosphate delta3-delta2-isomerase, EC 5.3.3.2
   Isopentenyldiphosphate <-> DMAPP  (cytosol)
   Genes: STP_RS03330
   KEGG R01123

7. Dimethylallyl-diphosphate:isopentenyl-diphosphate, EC 2.5.1.1
   Isopentenyldiphosphate + DMAPP -> PPi + H+ + Geranyldiphosphate  (cytosol)
   Genes: STP_RS06055
   KEGG R01658

8. Geranyl-diphosphate:isopentenyl-diphosphate geranyltrans-transferase, EC 2.5.1.10
   Isopentenyldiphosphate + Geranyldiphosphate -> PPi + H+ + Farnesyldiphosphate  (cytosol)
   Genes: STP_RS06055
   KEGG R02003

9. Undecaprenyl diphosphate synthase, EC 2.5.1.31
   8 Isopentenyldiphosphate + Farnesyldiphosphate <-> 8 PPi + 8 H+ + Bactoprenyl diphosphate  (cytosol)
   Genes: STP_RS08650

10. (2E,6E)-farnesyl-diphosphate:isopentenyl-diphosphate farnesyltranstransferase (adding 3 isopentenyl units), EC 2.5.1.83
   3 Isopentenyldiphosphate + Farnesyldiphosphate -> 3 PPi + 3 H+ + all-trans-Hexaprenyl diphosphate  (cytosol)
   KEGG R09245